Glycerophospholipid metabolism in Helicobacter pylori Hp P 62 (part 2 of 2)
Subsystem of AGORA2 Helicobacter pylori Hp P 62, a genome-scale metabolic model of Helicobacter pylori Hp P 62, version 2.01. It holds 149 reactions and 34 genes.
Reactions are grouped by the subsystem they have in other AGORA2 strains.

81. Phosphatidylserine decarboxylase (n-C18:1) (PSD181), EC 4.1.1.65
   H+ + phosphatidylserine (dioctadec-11-enoyl, n-C18:1) => CO2 + phosphatidylethanolamine (dioctadec-11-enoyl, n-C18:1)  (cytoplasm)
   Genes: WP_000226147.1

82. anteisopentadecanoyl-glycerol-3-phosphate O-acyltransferase (G3PATAI15), EC 2.3.1.15
   fa4coa,Anteiso-C15:0 CoA Anteisopentadecanoyl-CoA + Glycerol 3-phosphate + H+ => 1-anteisopentadecanoyl-sn-glycerol 3-phosphate (12-methyl-tetradecanoyl, anteiso-C15) + CoA  (cytoplasm)
   Genes: WP_001905227.1 or (AYS71_RS01015 and AYS71_RS07015)

83. anteisopentadecanoyl-1-acylglycerol-3-phosphate O-acyltransferase (ACOAAGPATAI15), EC 2.3.1.51
   1-anteisopentadecanoyl-sn-glycerol 3-phosphate (12-methyl-tetradecanoyl, anteiso-C15) + fa4coa,Anteiso-C15:0 CoA Anteisopentadecanoyl-CoA => CoA + H+ + 1,2-dianteisopentadecanoyl-sn-glycerol 3-phosphate (12-methyl-tetradecanoyl, anteiso-C15)  (cytoplasm)
   Genes: AYS71_RS06695 or WP_000841241.1

84. anteisopentadecanoyl-phosphatidate cytidylyltransferase (DASYNAI15), EC 2.7.7.41
   CTP + H+ + 1,2-dianteisopentadecanoyl-sn-glycerol 3-phosphate (12-methyl-tetradecanoyl, anteiso-C15) => CDP-1,2-dianteisopentadecanoylglycerol (12-methyl-tetradecanoyl, anteiso-C15) + Diphosphate  (cytoplasm)
   Genes: AYS71_RS01085 or AYS71_RS07630 or WP_000656952.1

85. anteisopentadecanoyl-CDPdiacylglycerolsn-glycerol-3-phosphate 3-phosphatidyltransferase (PGSAAI15), EC 2.7.8.5
   CDP-1,2-dianteisopentadecanoylglycerol (12-methyl-tetradecanoyl, anteiso-C15) + Glycerol 3-phosphate => CMP + H+ + Phosphatidylglycerophosphate (12-methyl-tetradecanoyl, anteiso-C15)  (cytoplasm)
   Genes: WP_025446783.1 or AYS71_RS02135

86. anteisopentadecanoyl-Phosphatidylglycerophosphate phosphohydrolase (PGPPAI15), EC 3.1.3.27
   H2O + Phosphatidylglycerophosphate (12-methyl-tetradecanoyl, anteiso-C15) => Phosphatidylglycerol (12-methyl-tetradecanoyl, anteiso-C15) + phosphate  (cytoplasm)
   Genes: WP_000357324.1 or AYS71_RS04000

87. anteisopentadecanoyl-CDPdiacylglycerol-serine O-phosphatidyltransferase (PSSAAI15), EC 2.7.8.8
   CDP-1,2-dianteisopentadecanoylglycerol (12-methyl-tetradecanoyl, anteiso-C15) + L-serine => CMP + H+ + Phosphatidylserine (12-methyl-tetradecanoyl, anteiso-C15)  (cytoplasm)
   Genes: WP_001122221.1 or AYS71_RS01865

88. anteisopentadecanoyl-phosphatidylserine decarboxylase (PSDAI15), EC 4.1.1.65
   H+ + Phosphatidylserine (12-methyl-tetradecanoyl, anteiso-C15) => CO2 + Phosphatidylethanolamine (12-methyl-tetradecanoyl, anteiso-C15)  (cytoplasm)
   Genes: WP_000226147.1

89. anteisoheptadecanoyl-glycerol-3-phosphate O-acyltransferase (G3PATAI17), EC 2.3.1.15
   fa12coa,Anteiso-C17:0 CoA Anteisoheptadecanoyl-CoA + Glycerol 3-phosphate => 1-anteisoheptadecanoyl-sn-glycerol 3-phosphate (14-methyl-hexadecanoyl, anteiso-C17) + CoA  (cytoplasm)
   Genes: WP_001905227.1 or (AYS71_RS07015 and AYS71_RS01015)

90. anteisoheptadecanoyl-1-acylglycerol-3-phosphate O-acyltransferase (ACOAAGPATAI17), EC 2.3.1.51
   1-anteisoheptadecanoyl-sn-glycerol 3-phosphate (14-methyl-hexadecanoyl, anteiso-C17) + fa12coa,Anteiso-C17:0 CoA Anteisoheptadecanoyl-CoA => CoA + 1,2-dianteisoheptadecanoyl-sn-glycerol 3-phosphate (14-methyl-hexadecanoyl, anteiso-C17)  (cytoplasm)
   Genes: AYS71_RS06695 or WP_000841241.1

91. anteisoheptadecanoyl-phosphatidate cytidylyltransferase (DASYNAI17), EC 2.7.7.41
   CTP + H+ + 1,2-dianteisoheptadecanoyl-sn-glycerol 3-phosphate (14-methyl-hexadecanoyl, anteiso-C17) => CDP-1,2-dianteisoheptadecanoylglycerol (14-methyl-hexadecanoyl, anteiso-C17) + Diphosphate  (cytoplasm)
   Genes: AYS71_RS07630 or WP_000656952.1 or AYS71_RS01085

92. anteisoheptadecanoyl-CDPdiacylglycerolsn-glycerol-3-phosphate 3-phosphatidyltransferase (PGSAAI17), EC 2.7.8.5
   CDP-1,2-dianteisoheptadecanoylglycerol (14-methyl-hexadecanoyl, anteiso-C17) + Glycerol 3-phosphate => CMP + H+ + Phosphatidylglycerophosphate (14-methyl-hexadecanoyl, anteiso-C17)  (cytoplasm)
   Genes: WP_025446783.1 or AYS71_RS02135

93. anteisoheptadecanoyl-Phosphatidylglycerophosphate phosphohydrolase (PGPPAI17), EC 3.1.3.27
   H2O + Phosphatidylglycerophosphate (14-methyl-hexadecanoyl, anteiso-C17) => Phosphatidylglycerol (14-methyl-hexadecanoyl, anteiso-C17) + phosphate  (cytoplasm)
   Genes: WP_000357324.1 or AYS71_RS04000

94. anteisoheptadecanoyl-CDPdiacylglycerol-serine O-phosphatidyltransferase (PSSAAI17), EC 2.7.8.8
   CDP-1,2-dianteisoheptadecanoylglycerol (14-methyl-hexadecanoyl, anteiso-C17) + L-serine => CMP + H+ + Phosphatidylserine (14-methyl-hexadecanoyl, anteiso-C17)  (cytoplasm)
   Genes: AYS71_RS01865 or WP_001122221.1

95. anteisoheptadecanoyl-phosphatidylserine decarboxylase (PSDAI17), EC 4.1.1.65
   H+ + Phosphatidylserine (14-methyl-hexadecanoyl, anteiso-C17) => CO2 + Phosphatidylethanolamine (14-methyl-hexadecanoyl, anteiso-C17)  (cytoplasm)
   Genes: WP_000226147.1

96. isotetradecanoyl-glycerol-3-phosphate O-acyltransferase (G3PATI14), EC 2.3.1.15
   Glycerol 3-phosphate + H+ + fa1coa,Iso-C14:0 CoA Isotetradecanoyl-CoA => 1-isotetradecanoyl-sn-glycerol 3-phosphate (12-methyl-tridecanoyl, iso-C14) + CoA  (cytoplasm)
   Genes: WP_001905227.1 or (AYS71_RS07015 and AYS71_RS01015)

97. isotetradecanoyl-1-acylglycerol-3-phosphate O-acyltransferase (ACOAAGPATI14), EC 2.3.1.51
   1-isotetradecanoyl-sn-glycerol 3-phosphate (12-methyl-tridecanoyl, iso-C14) + fa1coa,Iso-C14:0 CoA Isotetradecanoyl-CoA => CoA + H+ + 1,2-diisotetradecanoyl-sn-glycerol 3-phosphate (12-methyl-tridecanoyl, iso-C14)  (cytoplasm)
   Genes: WP_000841241.1 or AYS71_RS06695

98. isotetradecanoyl-phosphatidate cytidylyltransferase (DASYNI14), EC 2.7.7.41
   CTP + H+ + 1,2-diisotetradecanoyl-sn-glycerol 3-phosphate (12-methyl-tridecanoyl, iso-C14) => CDP-1,2-diisotetradecanoylglycerol (12-methyl-tridecanoyl, iso-C14) + Diphosphate  (cytoplasm)
   Genes: WP_000656952.1 or AYS71_RS07630 or AYS71_RS01085

99. isotetradecanoyl-CDPdiacylglycerolsn-glycerol-3-phosphate 3-phosphatidyltransferase (PGSAI14), EC 2.7.8.5
   CDP-1,2-diisotetradecanoylglycerol (12-methyl-tridecanoyl, iso-C14) + Glycerol 3-phosphate => CMP + H+ + Phosphatidylglycerophosphate (12-methyltridecanoyl, iso-C14)  (cytoplasm)
   Genes: AYS71_RS02135 or WP_025446783.1

100. isotetradecanoyl-Phosphatidylglycerophosphate phosphohydrolase (PGPPI14), EC 3.1.3.27
   H2O + Phosphatidylglycerophosphate (12-methyltridecanoyl, iso-C14) => Phosphatidylglycerol (12-methyltridecanoyl, iso-C14) + phosphate  (cytoplasm)
   Genes: AYS71_RS04000 or WP_000357324.1

101. isotetradecanoyl-CDPdiacylglycerol-serine O-phosphatidyltransferase (PSSAI14), EC 2.7.8.8
   CDP-1,2-diisotetradecanoylglycerol (12-methyl-tridecanoyl, iso-C14) + L-serine => CMP + H+ + Phosphatidylserine (12-methyl-tridecanoyl, iso-C14)  (cytoplasm)
   Genes: WP_001122221.1 or AYS71_RS01865

102. isotetradecanoyl-phosphatidylserine decarboxylase (PSDI14), EC 4.1.1.65
   H+ + Phosphatidylserine (12-methyl-tridecanoyl, iso-C14) => CO2 + Phosphatidylethanolamine (12-methyl-tridecanoyl, iso-C14)  (cytoplasm)
   Genes: WP_000226147.1

103. isopentadecanoyl-glycerol-3-phosphate O-acyltransferase (G3PATI15), EC 2.3.1.15
   Glycerol 3-phosphate + H+ + fa3coa,Iso-C15:0 CoA Isopentadecanoyl-CoA => 1-isopentadecanoyl-sn-glycerol 3-phosphate (13-methyl-tetradecanoyl, iso-C15) + CoA  (cytoplasm)
   Genes: WP_001905227.1 or (AYS71_RS07015 and AYS71_RS01015)

104. isopentadecanoyl-1-acylglycerol-3-phosphate O-acyltransferase (ACOAAGPATI15), EC 2.3.1.51
   1-isopentadecanoyl-sn-glycerol 3-phosphate (13-methyl-tetradecanoyl, iso-C15) + fa3coa,Iso-C15:0 CoA Isopentadecanoyl-CoA => CoA + H+ + 1,2-diisopentadecanoyl-sn-glycerol 3-phosphate (13-methyl-tetradecanoyl, iso-C15)  (cytoplasm)
   Genes: AYS71_RS06695 or WP_000841241.1

105. isopentadecanoyl-phosphatidate cytidylyltransferase (DASYNI15), EC 2.7.7.41
   CTP + H+ + 1,2-diisopentadecanoyl-sn-glycerol 3-phosphate (13-methyl-tetradecanoyl, iso-C15) => CDP-1,2-diisopentadecanoylglycerol (13-methyl-tetradecanoyl, iso-C15) + Diphosphate  (cytoplasm)
   Genes: AYS71_RS07630 or WP_000656952.1 or AYS71_RS01085

106. isopentadecanoyl-CDPdiacylglycerolsn-glycerol-3-phosphate 3-phosphatidyltransferase (PGSAI15), EC 2.7.8.5
   CDP-1,2-diisopentadecanoylglycerol (13-methyl-tetradecanoyl, iso-C15) + Glycerol 3-phosphate => CMP + H+ + Phosphatidylglycerophosphate (13-methyltetradecanoyl, iso-C15)  (cytoplasm)
   Genes: AYS71_RS02135 or WP_025446783.1

107. isopentadecanoyl-Phosphatidylglycerophosphate phosphohydrolase (PGPPI15), EC 3.1.3.27
   H2O + Phosphatidylglycerophosphate (13-methyltetradecanoyl, iso-C15) => Phosphatidylglycerol (13-methyltetradecanoyl, iso-C15) + phosphate  (cytoplasm)
   Genes: WP_000357324.1 or AYS71_RS04000

108. isopentadecanoyl-CDPdiacylglycerol-serine O-phosphatidyltransferase (PSSAI15), EC 2.7.8.8
   CDP-1,2-diisopentadecanoylglycerol (13-methyl-tetradecanoyl, iso-C15) + L-serine => CMP + H+ + Phosphatidylserine (13-methyl-tetradecanoyl, iso-C15)  (cytoplasm)
   Genes: AYS71_RS01865 or WP_001122221.1

109. isopentadecanoyl-phosphatidylserine decarboxylase (PSDI15), EC 4.1.1.65
   H+ + Phosphatidylserine (13-methyl-tetradecanoyl, iso-C15) => CO2 + Phosphatidylethanolamine (13-methyl-tetradecanoyl, iso-C15)  (cytoplasm)
   Genes: WP_000226147.1

110. isohexadecanoyl-glycerol-3-phosphate O-acyltransferase (G3PATI16), EC 2.3.1.15
   Glycerol 3-phosphate + H+ + fa6coa,Iso-C16:0 CoA Isohexadecanoyl-CoA => 1-isohexadecanoyl-sn-glycerol 3-phosphate (14-methyl-pentadecanoyl, iso-C16) + CoA  (cytoplasm)
   Genes: WP_001905227.1 or (AYS71_RS01015 and AYS71_RS07015)

111. isohexadecanoyl-1-acylglycerol-3-phosphate O-acyltransferase (ACOAAGPATI16), EC 2.3.1.51
   1-isohexadecanoyl-sn-glycerol 3-phosphate (14-methyl-pentadecanoyl, iso-C16) + fa6coa,Iso-C16:0 CoA Isohexadecanoyl-CoA => CoA + H+ + 1,2-diisohexadecanoyl-sn-glycerol 3-phosphate (14-methyl-pentadecanoyl, iso-C16)  (cytoplasm)
   Genes: WP_000841241.1 or AYS71_RS06695

112. isohexadecanoyl-phosphatidate cytidylyltransferase (DASYNI16), EC 2.7.7.41
   CTP + H+ + 1,2-diisohexadecanoyl-sn-glycerol 3-phosphate (14-methyl-pentadecanoyl, iso-C16) => CDP-1,2-diisohexadecanoylglycerol (14-methyl-pentadecanoyl, iso-C16) + Diphosphate  (cytoplasm)
   Genes: WP_000656952.1 or AYS71_RS07630 or AYS71_RS01085

113. isohexadecanoyl-CDPdiacylglycerolsn-glycerol-3-phosphate 3-phosphatidyltransferase (PGSAI16), EC 2.7.8.5
   CDP-1,2-diisohexadecanoylglycerol (14-methyl-pentadecanoyl, iso-C16) + Glycerol 3-phosphate => CMP + H+ + Phosphatidylglycerophosphate (14-methylpentadecanoyl, iso-C16)  (cytoplasm)
   Genes: WP_025446783.1 or AYS71_RS02135

114. isohexadecanoyl-Phosphatidylglycerophosphate phosphohydrolase (PGPPI16), EC 3.1.3.27
   H2O + Phosphatidylglycerophosphate (14-methylpentadecanoyl, iso-C16) => Phosphatidylglycerol (14-methylpentadecanoyl, iso-C16) + phosphate  (cytoplasm)
   Genes: AYS71_RS04000 or WP_000357324.1

115. isohexadecanoyl-CDPdiacylglycerol-serine O-phosphatidyltransferase (PSSAI16), EC 2.7.8.8
   CDP-1,2-diisohexadecanoylglycerol (14-methyl-pentadecanoyl, iso-C16) + L-serine => CMP + H+ + Phosphatidylserine (14-methyl-pentadecanoyl, iso-C16)  (cytoplasm)
   Genes: WP_001122221.1 or AYS71_RS01865

116. isohexadecanoyl-phosphatidylserine decarboxylase (PSDI16), EC 4.1.1.65
   H+ + Phosphatidylserine (14-methyl-pentadecanoyl, iso-C16) => CO2 + Phosphatidylethanolamine (14-methyl-pentadecanoyl, iso-C16)  (cytoplasm)
   Genes: WP_000226147.1

117. isoheptadecanoyl-glycerol-3-phosphate O-acyltransferase (G3PATI17), EC 2.3.1.15
   Glycerol 3-phosphate + fa11coa, Iso-C17:0 CoA Isoheptadecanoyl-CoA => 1-isoheptadecanoyl-sn-glycerol 3-phosphate (15-methyl-hexadecanoyl, iso-C17) + CoA  (cytoplasm)
   Genes: WP_001905227.1 or (AYS71_RS01015 and AYS71_RS07015)

118. isoheptadecanoyl-1-acylglycerol-3-phosphate O-acyltransferase (ACOAAGPATI17), EC 2.3.1.51
   1-isoheptadecanoyl-sn-glycerol 3-phosphate (15-methyl-hexadecanoyl, iso-C17) + fa11coa, Iso-C17:0 CoA Isoheptadecanoyl-CoA => CoA + 1,2-diisoheptadecanoyl-sn-glycerol 3-phosphate (15-methyl-hexadecanoyl, iso-C17)  (cytoplasm)
   Genes: WP_000841241.1 or AYS71_RS06695

119. isoheptadecanoyl-phosphatidate cytidylyltransferase (DASYNI17), EC 2.7.7.41
   CTP + H+ + 1,2-diisoheptadecanoyl-sn-glycerol 3-phosphate (15-methyl-hexadecanoyl, iso-C17) => CDP-1,2-diisoheptadecanoylglycerol (15-methyl-hexadecanoyl, iso-C17) + Diphosphate  (cytoplasm)
   Genes: WP_000656952.1 or AYS71_RS07630 or AYS71_RS01085

120. isoheptadecanoyl-CDPdiacylglycerolsn-glycerol-3-phosphate 3-phosphatidyltransferase (PGSAI17), EC 2.7.8.5
   CDP-1,2-diisoheptadecanoylglycerol (15-methyl-hexadecanoyl, iso-C17) + Glycerol 3-phosphate => CMP + H+ + Phosphatidylglycerophosphate (15-methyl-hexadecanoyl, iso-C17)  (cytoplasm)
   Genes: WP_025446783.1 or AYS71_RS02135

121. isoheptadecanoyl-Phosphatidylglycerophosphate phosphohydrolase (PGPPI17), EC 3.1.3.27
   H2O + Phosphatidylglycerophosphate (15-methyl-hexadecanoyl, iso-C17) => Phosphatidylglycerol (15-methyl-hexadecanoyl, iso-C17) + phosphate  (cytoplasm)
   Genes: WP_000357324.1 or AYS71_RS04000

122. isoheptadecanoyl-CDPdiacylglycerol-serine O-phosphatidyltransferase (PSSAI17), EC 2.7.8.8
   CDP-1,2-diisoheptadecanoylglycerol (15-methyl-hexadecanoyl, iso-C17) + L-serine => CMP + H+ + Phosphatidylserine (15-methyl-hexadecanoyl, iso-C17)  (cytoplasm)
   Genes: WP_001122221.1 or AYS71_RS01865

123. isoheptadecanoyl-phosphatidylserine decarboxylase (PSDI17), EC 4.1.1.65
   H+ + Phosphatidylserine (15-methyl-hexadecanoyl, iso-C17) => CO2 + Phosphatidylethanolamine (15-methyl-hexadecanoyl, iso-C17)  (cytoplasm)
   Genes: WP_000226147.1

124. Glycerol-3-Phosphate Dehydrogenase (NAD) (G3PD1), EC 1.1.1.94
   Glycerol 3-phosphate + NAD+ <=> Dihydroxyacetone phosphate + H+ + NADH  (cytoplasm)
   Genes: AYS71_RS05195 or AYS71_RS05195

125. glycerol-3-phosphate dehydrogenase (NADP) (G3PD2), EC 1.1.1.94
   Glycerol 3-phosphate + NADP+ => Dihydroxyacetone phosphate + H+ + NADPH  (cytoplasm)
   Genes: AYS71_RS05195 or AYS71_RS05195

126. Phosphatidylserine syntase (n-C14:0) (PSSA140), EC 2.7.8.8
   CDP-1,2-ditetradecanoylglycerol + L-serine => CMP + H+ + phosphatidylserine (ditetradecanoyl, n-C14:0)  (cytoplasm)
   Genes: AYS71_RS01865 or WP_001122221.1

127. Phosphatidylserine decarboxylase (n-C14:0) (PSD140), EC 4.1.1.65
   H+ + phosphatidylserine (ditetradecanoyl, n-C14:0) => CO2 + phosphatidylethanolamine (ditetradecanoyl, n-C14:0)  (cytoplasm)
   Genes: WP_000226147.1

128. N-Acyl-L-amino-acid amidohydrolase (ALAAH)
   N-Acyl-L-amino acid + H2O <=> R total + H+ + L-2-Amino acid  (cytoplasm)
   Genes: WP_000339182.1

129. 6-carboxyhexanoate-CoA ligase (CHCOAL), EC 6.2.1.14
   ATP + CoA + Pimelate => AMP + Pimeloyl-CoA + Diphosphate  (cytoplasm)

130. Choline dehydrogenase (NADP) (CHOLDH)
   Choline + NADP+ <=> betaine aldehyde + H+ + NADPH  (cytoplasm)
   Genes: AYS71_RS02380 or AYS71_RS06840

131. diacylglycerol kinase (n-C12:0) (DAGK120), EC 2.7.1.107
   1,2-Diacyl-sn-glycerol (didodecanoyl, n-C12:0) + ATP => ADP + H+ + 1,2-didodecanoyl-sn-glycerol 3-phosphate  (cytoplasm)
   Genes: WP_001279205.1 or AYS71_RS03825

132. diacylglycerol kinase (n-C14:0) (DAGK140), EC 2.7.1.107
   1,2-Diacyl-sn-glycerol (ditetradecanoyl, n-C14:0) + ATP => ADP + H+ + 1,2-ditetradecanoyl-sn-glycerol 3-phosphate  (cytoplasm)
   Genes: WP_001279205.1 or AYS71_RS03825

133. diacylglycerol kinase (n-C14:1) (DAGK141), EC 2.7.1.107
   1,2-Diacyl-sn-glycerol (ditetradec-7-enoyl, n-C14:1) + ATP => ADP + H+ + 1,2-ditetradec-7-enoyl-sn-glycerol 3-phosphate  (cytoplasm)
   Genes: WP_001279205.1 or AYS71_RS03825

134. diacylglycerol kinase (n-C16:0) (DAGK160), EC 2.7.1.107
   1,2-Diacyl-sn-glycerol (dihexadecanoyl, n-C16:0) + ATP => ADP + H+ + 1,2-dihexadecanoyl-sn-glycerol 3-phosphate  (cytoplasm)
   Genes: AYS71_RS03825 or WP_001279205.1

135. diacylglycerol kinase (n-C16:1) (DAGK161), EC 2.7.1.107
   1,2-Diacyl-sn-glycerol (dihexadec-9-enoyl, n-C16:1) + ATP => ADP + H+ + 1,2-dihexadec-9-enoyl-sn-glycerol 3-phosphate  (cytoplasm)
   Genes: WP_001279205.1 or AYS71_RS03825

136. diacylglycerol kinase (n-C18:0) (DAGK180), EC 2.7.1.107
   1,2-Diacyl-sn-glycerol (dioctadecanoyl, n-C18:0) + ATP => ADP + H+ + 1,2-dioctadecanoyl-sn-glycerol 3-phosphate  (cytoplasm)
   Genes: WP_001279205.1 or AYS71_RS03825

137. diacylglycerol kinase (n-C18:1) (DAGK181), EC 2.7.1.107
   1,2-Diacyl-sn-glycerol (dioctadec-11-enoyl, n-C18:1) + ATP => ADP + H+ + 1,2-dioctadec-11-enoyl-sn-glycerol 3-phosphate  (cytoplasm)
   Genes: AYS71_RS03825 or WP_001279205.1

138. Ethanolamine-Phosphate Cytidylyltransferase (EPCTX), EC 2.7.7.14
   (2-Aminoethyl)phosphonate + CTP + H+ => CMP-2-aminoethylphosphonate + Diphosphate  (cytoplasm)
   Genes: AYS71_RS06640

139. Phosphatidylcholine:Sterol O-Acyltransferase (HMR_0634), EC 2.3.1.43
   cholesterol + Phosphatidylcholine => lysophosphatidylcholine + cholesterol ester  (cytoplasm)
   Genes: AYS71_RS03340 or WP_000491958.1

140. Lysolecithin 2,3-acylmutase (LPCHOL23AM)
   2-Acyl-Sn-Glycero-3-Phosphocholine <=> lysophosphatidylcholine  (cytoplasm)
   Genes: AYS71_RS00425 or WP_000688442.1 or AYS71_RS06330

141. anteisoheptadecanoyl-Diacylglycerol kinase (IAHDGK), EC 2.7.1.107
   1,2-Dianteisoheptadecanoyl-sn-glycerol + ATP => ADP + H+ + 1,2-dianteisoheptadecanoyl-sn-glycerol 3-phosphate (14-methyl-hexadecanoyl, anteiso-C17)  (cytoplasm)
   Genes: AYS71_RS03825 or WP_001279205.1

142. anteisopentadecanoyl-Diacylglycerol kinase (IAPDGK), EC 2.7.1.107
   1,2-Dianteisopentadecanoyl-sn-glycerol + ATP => ADP + H+ + 1,2-dianteisopentadecanoyl-sn-glycerol 3-phosphate (12-methyl-tetradecanoyl, anteiso-C15)  (cytoplasm)
   Genes: WP_001279205.1 or AYS71_RS03825

143. isoheptadecanoyl-Diacylglycerol kinase (IHDGK), EC 2.7.1.107
   1,2-Diisoheptadecanoyl-sn-glycerol + ATP => ADP + H+ + 1,2-diisoheptadecanoyl-sn-glycerol 3-phosphate (15-methyl-hexadecanoyl, iso-C17)  (cytoplasm)
   Genes: WP_001279205.1 or AYS71_RS03825

144. isohexadecanoyl-Diacylglycerol kinase (IHXDGK), EC 2.7.1.107
   1,2-Diisohexadecanoyl-sn-glycerol + ATP => ADP + H+ + 1,2-diisohexadecanoyl-sn-glycerol 3-phosphate (14-methyl-pentadecanoyl, iso-C16)  (cytoplasm)
   Genes: AYS71_RS03825 or WP_001279205.1

145. isopentadecanoyl-Diacylglycerol kinase (IPDGK), EC 2.7.1.107
   1,2-Diisopentadecanoyl-sn-glycerol + ATP => ADP + H+ + 1,2-diisopentadecanoyl-sn-glycerol 3-phosphate (13-methyl-tetradecanoyl, iso-C15)  (cytoplasm)
   Genes: AYS71_RS03825 or WP_001279205.1

146. isotetradecanoyl-Diacylglycerol kinase (ITDGK), EC 2.7.1.107
   1,2-Diisotetradecanoyl-sn-glycerol + ATP => ADP + H+ + 1,2-diisotetradecanoyl-sn-glycerol 3-phosphate (12-methyl-tridecanoyl, iso-C14)  (cytoplasm)
   Genes: WP_001279205.1 or AYS71_RS03825

147. CTP:N-methylethanolamine-phosphate cytidylyltransferase (MEAPCT)
   N-methylethanolaminium phosphate(1-) + CTP + H+ <=> CDP-N-methylethanolamine + Diphosphate  (cytoplasm)
   Genes: AYS71_RS02120

148. Phosphoethanolamine Cytidyltransferase (PETHCT), EC 2.7.7.14
   CTP + O-phosphonatoethanaminium(1-) + H+ => CDP-ethanolamine(1-) + Diphosphate  (cytoplasm)
   Genes: AYS71_RS06640

149. Alkyl Acylglycerol Phosphoethanolamine Transferase (AGLPET)
   1-alkyl 2-acylglycerol + CDP-ethanolamine(1-) + H+ => 1-alkyl 2-acylglycerol 3-phosphoethanolamine + CMP + H2O  (cytoplasm)
   Genes: WP_000967160.1 or AYS71_RS02820